Pyruvate metabolism in an organism or community that the file does not name
Subsystem of SRR9220076.asm1 (Gibbons-Lab/2021_microbiome_course_data), a genome-scale metabolic model of an organism or community that the file does not name. It holds 20 reactions and 42 genes.
The model file names no subsystems; reactions are grouped by the subsystem or pathway that their identifiers have in BiGG, VMH, KEGG or MetaCyc, so a group may be only a fragment of its pathway.

reaction | equation | compartment | EC | gene rule | PMID
AADb | Acetate + ATP <-> Acetyl-adenylate + Diphosphate | cytosol | - | k141_138_63 | -
AADa | Acetyl-adenylate + CoA <-> Acetyl-CoA + AMP | cytosol | - | k141_138_63 | -
ACALD: Acetaldehyde dehydrogenase (acetylating) | Acetaldehyde + CoA + NAD+ <-> Acetyl-CoA + H+ + NADH | cytosol | 1.2.1.10 | k141_234_9 or k141_253_25 or k141_27_30 or k141_28_56 | -
PTAr: Phosphotransacetylase | Acetyl-CoA + Phosphate <-> Acetyl phosphate + CoA | cytosol | 2.3.1.8 | k141_27_33 or k141_27_38 or k141_33_79 | -
ACKr: Acetate kinase | Acetate + ATP <-> Acetyl phosphate + ADP | cytosol | 2.7.2.1, 2.7.2.15 | k141_152_53 or k141_33_80 or k141_93_30 | -
SUCOAACTr: Succinyl-CoA:acetate CoA transferase | Acetate + Succinyl-CoA <-> Acetyl-CoA + Succinate | cytosol | 2.8.3.18 | k141_89_58 | -
ACLS_d: 2-alpha-Hydroxyethylthiamine diphosphate lipoamide | Hydroxy ethyl Thiamin diphosphate + Lipoamide <-> S-Acetyldihydrolipoamide + Thiamine diphosphate | cytosol | - | k141_7_28 | -
ACS: Acetyl-CoA synthetase | Acetate + ATP + CoA -> Acetyl-CoA + AMP + Diphosphate | cytosol | 6.2.1.1 | k141_138_63 or k141_209_88 | -
ALCD22_L: Alcohol dehydrogenase (L-lactaldehyde) | L-Lactaldehyde + NAD+ <-> H+ + Methylglyoxal + NADH | cytosol | 1.1.1.21, 1.1.1.6, 1.1.1.78 | k141_234_14 or k141_30_46 | -
ALR3: Aldose reductase (acetol) | Acetol cytosol + H+ + NADPH -> (S)-Propane-1,2-diol + NADP+ | cytosol | - | k141_253_25 or k141_28_55 | -
DMALRED: (S)-Malate:(acceptor) oxidoreductase | FAD + L-Malate -> FADH2 + Oxaloacetate | cytosol | 1.1.5.4 | k141_144_5 | -
OAADC: Oxaloacetate decarboxylase | H+ + Oxaloacetate -> CO2 + Pyruvate | cytosol | 1.1.1.38, 1.1.1.40, 4.1.1.3 | k141_152_54 or k141_27_38 | -
LDH_D: D-lactate dehydrogenase | D-Lactate + NAD+ <-> H+ + NADH + Pyruvate | cytosol | 1.1.1.28 | k141_144_80 or k141_220_14 or k141_28_92 | -
PFL: Pyruvate formate lyase | CoA + Pyruvate -> Acetyl-CoA + Formate | cytosol | 2.3.1.54 | k141_135_17 or k141_209_83 or k141_53_14 or (k141_135_16 and k141_135_17) or (k141_135_17 and k141_227_20) or (k141_209_83 and k141_53_13) or (k141_227_19 and k141_227_20) or (k141_53_13 and k141_53_14) or (k141_53_13 and k141_93_31) or (k141_209_83 and k141_53_13 and k141_53_14) | -
PFOR: Pyruvate flavodoxin oxidoreductase | CoA + Flavodoxin (oxidized) - obsolete + H+ + Pyruvate -> Acetyl-CoA + CO2 + Flavodoxin (reduced) - obsolete | cytosol | 1.2.7.-, 1.2.7.1 | (k141_188_24 and k141_220_17) or (k141_220_17 and k141_89_32) | -
LALDO: D-Lactaldehyde NAD+ oxidoreductase (glutathione-formylating) | Reduced glutathione + D-Lactaldehyde + NAD+ <-> H+ + (R)-S-Lactoylglutathione + NADH | cytosol | - | k141_234_14 | -
L_LACD: L LACD | 2 Ferricytochrome c C42H52FeN8O6S2 + L-Lactate -> 2 Ferrocytochrome c C42H53FeN8O6S2 + Pyruvate | cytosol | - | k141_206_12 | -
NAabcO: Sodium transport out via ABC system | ATP [cytosol] + H2O [cytosol] + Sodium [cytosol] -> ADP [cytosol] + H+ [cytosol] + Sodium [extracellular space] + Phosphate [cytosol] | several | 3.6.3.15, 3.6.3.7 | k141_59_2 | -
ALCD2ir: Alcohol dehydrogenase  reverse rxn  acetaldehyde   ethanol | Acetaldehyde + H+ + NADH <-> Ethanol + NAD+ | cytosol | 1.1.1.1, 1.1.1.71 | k141_129_16 or k141_138_44 or k141_167_5 or k141_182_5 or k141_209_48 or k141_234_14 or k141_66_13 | -
ALCD2x: Alcohol dehydrogenase (ethanol) | Ethanol + NAD+ <-> Acetaldehyde + H+ + NADH | cytosol | 1.1.1.1, 1.1.1.71 | k141_129_16 or k141_182_5 or k141_234_14 or k141_253_25 or k141_27_28 | -